# Cardiolipin Biosynthesis CL(a-13:0/i-22:0/i-13:0/a-17:0) (SMP0048606, PW049513)

Organism: Homo sapiens
Category: Disease

## Summary
Cardiolipin (CL) is an important component of the inner mitochondrial membrane where it constitutes about 20% of the total lipid composition. It is essential for the optimal function of numerous enzymes that are involved in mitochondrial energy metabolism. (Wikipedia) Cardiolipin biosynthesis occurs mainly in the mitochondria, but there also exists an alternative synthesis route for CDP-diacylglycerol that takes place in the endoplasmic reticulum. This second route may supplement this pathway. All membrane-localized enzymes are coloured dark green in the image. First, dihydroxyacetone phosphate (or glycerone phosphate) from glycolysis is used by the cytosolic enzyme glycerol-3-phosphate dehydrogenase [NAD(+)] to synthesize sn-glycerol 3-phosphate. Second, the mitochondrial outer membrane enzyme glycerol-3-phosphate acyltransferase esterifies an acyl-group to the sn-1 position of sn-glycerol 3-phosphate to form 1-acyl-sn-glycerol 3-phosphate (lysophosphatidic acid or LPA). Third, the enzyme 1-acyl-sn-glycerol-3-phosphate acyltransferase converts LPA into phosphatidic acid (PA or 1,2-diacyl-sn-glycerol 3-phosphate) by esterifying an acyl-group to the sn-2 position of the glycerol backbone. PA is then transferred to the inner mitochondrial membrane to continue cardiolipin synthesis. Fourth, magnesium-dependent phosphatidate cytidylyltransferase catalyzes the conversion of PA into CDP-diacylglycerol. Fifth, CDP-diacylglycerol--glycerol-3-phosphate 3-phosphatidyltransferase synthesizes phosphatidylglycerophosphate (PGP). Sixth, phosphatidylglycerophosphatase and protein-tyrosine phosphatase dephosphorylates PGP to form phosphatidylglycerol (PG). Last, cardiolipin synthase catalyzes the synthesis of cardiolipin by transferring a phosphatidyl group from a second CDP-diacylglycerol to PG. It requires a divalent metal cation cofactor. Newly synthesized cardiolipins undergo remodeling, a process carried out by the enzyme tafazzin. A mutated tafazzin gene disrupts this post-synthetic remodeling and causes Barth syndrome (BTHS), an X-linked human disease (PMID: 16973164). BTHS patients seem to lack acyl specificity and consequently, many potential cardiolipin species can exist (PMID: 16226238).

## Reactions
1. NADH + Dihydroxyacetone phosphate + Hydrogen Ion => NAD + Glycerol 3-phosphate; catalysed by Glycerol-3-phosphate dehydrogenase [NAD(+)], cytoplasmic (GPD1)
2. Anteisotridecanoyl-CoA + Glycerol 3-phosphate => Coenzyme A + LPA(a-13:0/0:0); catalysed by Glycerol-3-phosphate acyltransferase 1, mitochondrial (GPAM)
3. LPA(a-13:0/0:0) + Isodocosanoyl-CoA => Coenzyme A + PA(a-13:0/i-22:0); catalysed by 1-acyl-sn-glycerol-3-phosphate acyltransferase epsilon (AGPAT5)
4. Cytidine triphosphate + PA(a-13:0/i-22:0) => CDP-DG(a-13:0/i-22:0) + Pyrophosphate; catalysed by Phosphatidate cytidylyltransferase 2 (CDS2); EC 2.7.7.41
5. CDP-DG(a-13:0/i-22:0) + Glycerol 3-phosphate => PGP(a-13:0/i-22:0) + Cytidine monophosphate; catalysed by CDP-diacylglycerol--glycerol-3-phosphate 3-phosphatidyltransferase, mitochondrial (PGS1); EC 2.7.8.5
6. PGP(a-13:0/i-22:0) + Water => PG(a-13:0/i-22:0) + Phosphate; catalysed by Phosphatidylglycerophosphatase and protein-tyrosine phosphatase 1 (PTPMT1)
7. PG(a-13:0/i-22:0) + CDP-DG(i-13:0/a-17:0) => CL(a-13:0/i-22:0/i-13:0/a-17:0) + Cytidine monophosphate; catalysed by Cardiolipin synthase (CRLS1)

## Linked pathways
Glycolysis via Dihydroxyacetone phosphate

## Proteins
Phosphatidate cytidylyltransferase 2 (CDS2, O95674); Cardiolipin synthase (CRLS1, Q9UJA2); CDP-diacylglycerol--glycerol-3-phosphate 3-phosphatidyltransferase, mitochondrial (PGS1, Q32NB8); Glycerol-3-phosphate acyltransferase 1, mitochondrial (GPAM, Q9HCL2); Glycerol-3-phosphate dehydrogenase [NAD(+)], cytoplasmic (GPD1, P21695); Phosphatidylglycerophosphatase and protein-tyrosine phosphatase 1 (PTPMT1, Q8WUK0); 1-acyl-sn-glycerol-3-phosphate acyltransferase epsilon (AGPAT5, Q9NUQ2)

## Metabolites
Anteisotridecanoyl-CoA; CDP-DG(a-13:0/i-22:0); CDP-DG(i-13:0/a-17:0); CL(a-13:0/i-22:0/i-13:0/a-17:0); Coenzyme A; Cytidine monophosphate; Cytidine triphosphate; Dihydroxyacetone phosphate; Glycerol 3-phosphate; Hydrogen Ion; Isodocosanoyl-CoA; LPA(a-13:0/0:0); NAD; NADH; PA(a-13:0/i-22:0); PG(a-13:0/i-22:0); PGP(a-13:0/i-22:0); Phosphate; Pyrophosphate; Water

## References
PMID 16678169, PMID 21173190, PMID 22409430, PMID 18238778, PMID 16460752, PMID 24549054, PMID 7772607, PMID 14702039, PMID 17974005